Pyrimidine metabolism in an organism or community that the file does not name
Subsystem of SRR9222511.asm1 (Gibbons-Lab/2021_microbiome_course_data), a genome-scale metabolic model of an organism or community that the file does not name. It holds 21 reactions and 6 genes.
The model file names no subsystems; reactions are grouped by the subsystem or pathway that their identifiers have in BiGG, VMH, KEGG or MetaCyc, so a group may be only a fragment of its pathway.

- DATP + Uridine => DADP + H+ + UMP in the cytosol. DATP:uridine 5'-phosphotransferase (EC 2.7.1.48), encoded by k141_1575_11.
- DCMP + H2O + H+ => DUMP + Ammonium in the cytosol. DCMP deaminase (EC 3.5.4.12), encoded by k141_361_197.
- DGTP + Uridine => DGDP + H+ + UMP in the cytosol. DGTP:uridine 5'-phosphotransferase (EC 2.7.1.48), encoded by k141_1575_11.
- 5,6-dihydrouracil + H2O => N-Carbamoyl-beta-alanine + H+ in the cytosol. Dihydropyrimidinase (EC 3.5.2.2), encoded by k141_2396_2.
- N-Carbamoyl-beta-alanine + H2O + 2 H+ => Beta-Alanine + CO2 + Ammonium in the cytosol. Beta-ureidopropionase (EC 3.5.1.6), encoded by k141_55_3.
- DTTP + Uridine => DTDP + H+ + UMP in the cytosol. DTTP:uridine 5'-phosphotransferase (EC 2.7.1.48), encoded by k141_1575_11.
- Cytosine + Alpha-D-Ribose 1-phosphate <=> Cytidine + Phosphate in the cytosol. Pyrimidine-nucleoside phosphorylase (cytosine) (EC 2.4.2.2), no gene assigned.
- Cytidine + DATP => CMP + DADP + H+ in the cytosol. DATP:cytidine 5'-phosphotransferase (EC 2.7.1.48), encoded by k141_1575_11.
- Cytidine + DCTP => CMP + DCDP + H+ in the cytosol. DCTP:cytidine 5'-phosphotransferase (EC 2.7.1.48), encoded by k141_1575_11.
- Cytidine + DGTP => CMP + DGDP + H+ in the cytosol. DGTP:cytidine 5'-phosphotransferase (EC 2.7.1.48), encoded by k141_1575_11.
- Cytidine + DTTP => CMP + DTDP + H+ in the cytosol. DTTP:cytidine 5'-phosphotransferase (EC 2.7.1.48), encoded by k141_1575_11.
- Cytidine + DUTP <=> CMP + DUDP + H+ in the cytosol. DUTP:cytidine 5'-phosphotransferase (EC 2.7.1.48), encoded by k141_1575_11.
- Cytidine + ITP => CMP + H+ + IDP in the cytosol. ITP:cytidine 5'-phosphotransferase (EC 2.7.1.48), encoded by k141_1575_11.
- H+ + IDP + Phosphoenolpyruvate => ITP + Pyruvate in the cytosol. Pyruvate kinase(5) (EC 2.7.1.40), encoded by k141_1494_134.
- ITP + Uridine => H+ + IDP + UMP in the cytosol. Uridine kinase (ITP:Uridine) (EC 2.7.1.48), encoded by k141_1575_11.
- Cytidine + UTP => CMP + H+ + UDP in the cytosol. UTP:cytidine 5'-phosphotransferase (EC 2.7.1.48), encoded by k141_1575_11.
- CTP + Reduced FMN => DCTP + FMN C17H19N4O9P + H2O in the cytosol. RNTR3_2, encoded by k141_1994_25.
- DCTP + Uridine => DCDP + H+ + UMP in the cytosol. DCTP:uridine 5'-phosphotransferase (EC 2.7.1.48), encoded by k141_1575_11.
- Reduced FMN + UTP => DUTP + FMN C17H19N4O9P + H2O in the cytosol. RNTR4_2, encoded by k141_1994_25.
- DUTP + Uridine => DUDP + H+ + UMP in the cytosol. DUTP:uridine 5'-phosphotransferase (EC 2.7.1.48), encoded by k141_1575_11.
- Uridine + UTP => H+ + UDP + UMP in the cytosol. UTP:uridine 5'-phosphotransferase (EC 2.7.1.48), encoded by k141_1575_11.